SRR22360833_bin.19 (ParkinsonLab/Chicken_microbiome): cholesterol degradation to androstenedione I (cholesterol oxidase)
Organism: an organism or community that the file does not name
22 reactions and 1 gene.

reaction | equation | compartment | EC | gene rule | PMID
Succinyl-CoA:acetyl-CoA C-acyltransferase | CoA + 3-Oxoadipyl-CoA => Acetyl-CoA + Succinyl-CoA | cytosol | 2.3.1.9, 2.3.1.16 | k141_23824_975_2147 | -
acetyl-CoA:propanoyl-CoA 2-C-acetyltransferase | Acetyl-CoA + Propionyl-CoA <=> CoA + 2-Methylacetoacetyl-CoA | cytosol | 2.3.1.9, 2.3.1.16 | k141_23824_975_2147 | -
butanoyl-CoA:acetyl-CoA C-butanoyltransferase | Acetyl-CoA + Butyryl-CoA <=> CoA + 3-Oxohexanoyl-CoA | cytosol | 2.3.1.9, 2.3.1.16 | k141_23824_975_2147 | -
Octanoyl-CoA:acetyl-CoA C-acyltransferase | Acetyl-CoA + Octanoyl-CoA <=> CoA + 3-Oxodecanoyl-CoA | cytosol | 2.3.1.9, 2.3.1.16 | k141_23824_975_2147 | -
myristoyl-CoA:acetylCoA C-myristoyltransferase | Acetyl-CoA + Myristoyl-CoA <=> CoA + 3-Oxopalmitoyl-CoA | cytosol | 2.3.1.9, 2.3.1.16 | k141_23824_975_2147 | -
Decanoyl-CoA:acetyl-CoA C-acyltransferase | Acetyl-CoA + Decanoyl-CoA <=> CoA + 3-Oxododecanoyl-CoA | cytosol | 2.3.1.9, 2.3.1.16 | k141_23824_975_2147 | -
Hexanoyl-CoA:acetyl-CoA C-acyltransferase | Acetyl-CoA + Hexanoyl-CoA <=> CoA + 3-Oxooctanoyl-CoA | cytosol | 2.3.1.9, 2.3.1.16 | k141_23824_975_2147 | -
rxn03796 | CoA + Benzoyl acetyl-CoA <=> H+ + Acetyl-CoA + Benzoyl-CoA | cytosol | 2.3.1.9, 2.3.1.16 | k141_23824_975_2147 | -
Acyl-CoA:acetyl-CoA C-acyltransferase | Acetyl-CoA + Acyl-CoA <=> CoA + 3-Oxoacyl-CoA | cytosol | 2.3.1.9, 2.3.1.16 | k141_23824_975_2147 | -
Lauroyl-CoA:acetyl-CoA C-acyltransferase | Acetyl-CoA + Lauroyl-CoA <=> CoA + 3-Oxotetradecanoyl-CoA | cytosol | 2.3.1.9, 2.3.1.16 | k141_23824_975_2147 | -
rxn07681 | Acetyl-CoA + OPC6-CoA <=> CoA + 3-Oxo-OPC8-CoA | cytosol | 2.3.1.9, 2.3.1.16 | k141_23824_975_2147 | -
rxn07685 | Acetyl-CoA + OPC4-CoA <=> CoA + 3-Oxo-OPC6-CoA | cytosol | 2.3.1.9, 2.3.1.16 | k141_23824_975_2147 | -
rxn07689 | Acetyl-CoA + (+)-7-Isojasmonic acid CoA <=> CoA + 3-Oxo-OPC4-CoA | cytosol | 2.3.1.9, 2.3.1.16 | k141_23824_975_2147 | -
rxn07727 | Acetyl-CoA + (4Z,7Z,10Z,13Z,16Z,19Z)-Docosahexaenoyl-CoA <=> CoA + (6Z,9Z,12Z,15Z,18Z,21Z)-3-Oxotetracosahexa-6,9,12,15,18,21-enoyl-CoA | cytosol | 2.3.1.9, 2.3.1.16 | k141_23824_975_2147 | -
rxn07743 | Acetyl-CoA + (4Z,7Z,10Z,13Z,16Z)-Docosapentaenoyl-CoA <=> CoA + (6Z,9Z,12Z,15Z,18Z)-3-Oxotetracosapenta-6,9,12,15,18-enoyl-CoA | cytosol | 2.3.1.9, 2.3.1.16 | k141_23824_975_2147 | -
7-methyl-3-oxo-6-octenoyl-CoA:acetyl-CoA C-acyltransferase | CoA + 7-Methyl-3-oxo-6-octenoyl-CoA <=> Acetyl-CoA + 5-Methylhex-4-enoyl-CoA | cytosol | 2.3.1.9, 2.3.1.16 | k141_23824_975_2147 | -
3-methylcrotonyl-CoA:acetyl-CoA C-acyltransferase | CoA + 5-Methyl-3-oxo-4-hexenoyl-CoA <=> H+ + Acetyl-CoA + Dimethylacryloyl-CoA | cytosol | 2.3.1.9, 2.3.1.16 | k141_23824_975_2147 | -
3-ketoacyl-CoA thiolase | CoA + 3-Oxostearoyl-CoA => H+ + Acetyl-CoA + Palmitoyl-CoA | cytosol | 2.3.1.9, 2.3.1.16 | k141_23824_975_2147 | -
3alpha,7alpha,12alpha-trihydroxy-5beta-cholanoyl-CoA:propanoyl-CoA C-acyltransferase | Propionyl-CoA + Choloyl-CoA <=> CoA + 3alpha,7alpha,12alpha-Trihydroxy-5beta-24-oxocholestanoyl-CoA | cytosol | 2.3.1.176, 2.3.1.154 | k141_23824_975_2147 | -
acetyl-CoA C-acyltransferase, putative / 3-ketoacyl-CoA thiolase, putative | CoA + 3alpha,7alpha-Dihydroxy-5beta-24-oxocholestanoyl-CoA => Propionyl-CoA + Chenodeoxyglycocholoyl-CoA | cytosol | 2.3.1.9, 2.3.1.16 | k141_23824_975_2147 | -
4,8,12-Trimethyltridecanoyl-CoA:propanoyl-CoA C2-4,8,12-trimethyltridecanoyltransferase | Propionyl-CoA + 4,8,12-Trimethyltridecanoyl-CoA <=> CoA + 3-Oxopristanoyl-CoA | cytosol | 2.3.1.176, 2.3.1.154 | k141_23824_975_2147 | -
Propanoyl-CoA:acetyl-CoA C-acyltransferase | Propionyl-CoA + Chenodeoxycholoyl-CoA <=> CoA + 3alpha,7alpha-Dihydroxy-5beta-24-oxocholestanoyl-CoA | cytosol | 2.3.1.176, 2.3.1.154 | k141_23824_975_2147 | -